Beta-alanine metabolism in Bacillus cereus ISP3191
Subsystem of AGORA2 Bacillus cereus ISP3191, a genome-scale metabolic model of Bacillus cereus ISP3191, version 2.01. It holds 9 reactions and 21 genes.

1. 3-Hydroxyisobutyryl-Coenzyme A Hydrolase, EC 3.1.2.4
   3-hydroxypropanoyl-CoA(4-) + H2O → 3-hydroxypropionate + CoA + H+  (cytosol)
   Genes: IGW_RS12780 or WP_000134908.1
   MetaNetX MNXR160

2. Aminobutyraldehyde Dehydrogenase, EC 1.2.1.-, 1.2.1.19, 1.2.1.3
   4-Aminobutanal + H2O + NAD+ → 4-Aminobutanoate + 2 H+ + NADH  (cytosol)
   Genes: (IGW_RS17830 or WP_000116801.1 or WP_000716443.1 or WP_000958324.1 or IGW_RS07065) or (IGW_RS05535 or WP_000414849.1)
   Rhea 19108; KEGG R02549; MetaNetX MNXR95191

3. 4-Aminobutyraldehyde:nad[c]+ oxidoreductase, EC 1.2.1.3
   4-Aminobutanal + H2O + NADP+ ⇌ 4-Aminobutanoate + 2 H+ + NADPH  (cytosol)
   Genes: WP_000716443.1 or WP_000116801.1 or IGW_RS17830 or IGW_RS07065 or WP_000958324.1
   MetaNetX MNXR14923

4. Aspartate 1-Decarboxylase, EC 4.1.1.11, 4.1.1.15
   L-aspartate + H+ → beta-alanine + CO2  (cytosol)
   Genes: 1053216.3.3309.peg
   Rhea 19500; KEGG R00489; MetaNetX MNXR96077

5. B-alanine-pyruvate aminotransferase, EC 2.6.1.18
   beta-alanine + Pyruvate ⇌ L-alanine + 3-oxopropanoate  (cytosol)
   Genes: WP_000312966.1 or WP_000648359.1
   MetaNetX MNXR738

6. N-(D-1-carboxyethyl)-beta-alanine:NAD+ oxidoreductase(beta-alanine-forming)
   beta-Alanopine + H2O + NAD+ ⇌ beta-alanine + H+ + NADH + Pyruvate  (cytosol)
   Genes: IGW_RS13295 or WP_000637198.1 or IGW_RS21075

7. N-Acetyl-beta-alanine amidohydrolase
   H2O + N-Acetyl-beta-alanine ⇌ Acetate + beta-alanine  (cytosol)
   Genes: WP_001983978.1 or IGW_RS04230

8. beta-Alanyl-CoA cmmonia-lyase
   beta-Alanyl-CoA ⇌ H+ + Ammonium + acryloyl-CoA(4-)  (cytosol)
   Genes: WP_000041276.1 or IGW_RS01345 or IGW_RS07090 or WP_000813997.1

9. Beta-Aminopropion Aldehyde:NAD+ Oxidoreductase
   beta-Aminopropion aldehyde + H2O + NAD+ → beta-alanine + 2 H+ + NADH  (cytosol)
   Genes: IGW_RS17830 or WP_000116801.1 or WP_000716443.1 or WP_000958324.1 or IGW_RS07065
   MetaNetX MNXR95891